Xylan Metabolism in an organism or community that the file does not name
Subsystem of SRR9275400.asm1 (Gibbons-Lab/2021_microbiome_course_data), a genome-scale metabolic model of an organism or community that the file does not name. It holds 4 reactions and 2 genes.
The model file names no subsystems; reactions are grouped by the subsystem or pathway that their identifiers have in BiGG, VMH, KEGG or MetaCyc, so a group may be only a fragment of its pathway.

reaction | equation | compartment | EC | gene rule | PMID
Alpha-glucuronidase, de-branching xylan | H2O + Xylan (4 backbone units, 1 glcur side chain) <-> D-Glucuronate + Xylotetraose | cytosol | - | - | -
Exo-xylosidase | 3 H2O + Xylotetraose <-> 4 D-Xylose | cytosol | - | k79_305_55 or k79_75_52 | -
Exo-xylosidase | 2 H2O + Xylotriose <-> 3 D-Xylose | cytosol | - | k79_305_55 or k79_75_52 | -
Exo-xylosidase | H2O + Xylobiose <-> 2 D-Xylose | cytosol | - | k79_305_55 or k79_75_52 | -